Vitamin B6 metabolism in Volvox carteri
Subsystem of Volvox_carteri_SEED_model (dengxiao01/model_contorl), a genome-scale metabolic model of Volvox carteri. It holds 14 reactions and 3 genes.
The model file names no subsystems; reactions are grouped by the subsystem or pathway that their identifiers have in BiGG, VMH, KEGG or MetaCyc, so a group may be only a fragment of its pathway.

reaction | equation | compartment | EC | gene rule | PMID
rxn01249_c0: Pyridoxine:NADP+ 4-oxidoreductase | NADP + Pyridoxol ⇌ NADPH + H+ + Pyridoxal | cytosol_0 | 1.1.1.65 | Vocar20004978m | -
rxn00123_c0: pyridoxal-5'-phosphate phosphohydrolase | H2O + Pyridoxal phosphate ⇌ Phosphate + Pyridoxal | cytosol_0 | 3.1.3.74 | unknown gene | -
rxn00124_c0: ATP:pyridoxal 5'-phosphotransferase | ATP + Pyridoxal → ADP + Pyridoxal phosphate + H+ | cytosol_0 | 2.7.1.35 | Vocar20007949m | -
rxn01253_c0: Pyridoxamine:pyruvate aminotransferase | Pyruvate + PM ⇌ L-Alanine + Pyridoxal | cytosol_0 | 2.6.1.30 | unknown gene | -
rxn01249_d0: Pyridoxine:NADP+ 4-oxidoreductase | NADP + Pyridoxol ⇌ NADPH + H+ + Pyridoxal | stroma_0 | 1.1.1.65 | Vocar20004978m | -
rxn00124_d0: ATP:pyridoxal 5'-phosphotransferase | ATP + Pyridoxal → ADP + Pyridoxal phosphate + H+ | stroma_0 | 2.7.1.35 | Vocar20007949m | -
rxn01396_c0: ATP pyridoxine 5 phosphotransferase | ATP + Pyridoxol → ADP + H+ + Pyridoxine phosphate | cytosol_0 | 2.7.1.-, 2.7.1.35 | Vocar20007949m | -
rxn00209_c0: Pyridoxine 5-phosphate:oxygen oxidoreductase (deaminating) | O2 + Pyridoxine phosphate → Pyridoxal phosphate + H2O2 | cytosol_0 | 1.4.3.5 | Vocar20012183m | -
rxn01396_d0: ATP pyridoxine 5 phosphotransferase d0 | ATP + Pyridoxol → ADP + H+ + Pyridoxine phosphate | stroma_0 | 2.7.1.-, 2.7.1.35 | Vocar20007949m | -
rxn00209_d0: Pyridoxine 5-phosphate:oxygen oxidoreductase (deaminating) | O2 + Pyridoxine phosphate → Pyridoxal phosphate + H2O2 | stroma_0 | 1.4.3.5 | Vocar20012183m | -
rxn01807_c0: ATP:pyridoxal 5'-phosphotransferase | ATP + PM → ADP + H+ + Pyridoxamine phosphate | cytosol_0 | 2.7.1.35 | Vocar20007949m | -
rxn00208_c0: Pyridoxamine-5'-phosphate:oxygen oxidoreductase (deaminating) | H2O + O2 + Pyridoxamine phosphate → NH3 + Pyridoxal phosphate + H2O2 | cytosol_0 | 1.4.3.5 | Vocar20012183m | -
rxn01807_d0: ATP:pyridoxal 5'-phosphotransferase | ATP + PM → ADP + H+ + Pyridoxamine phosphate | stroma_0 | 2.7.1.35 | Vocar20007949m | -
rxn00208_d0: Pyridoxamine-5'-phosphate:oxygen oxidoreductase (deaminating) | H2O + O2 + Pyridoxamine phosphate → NH3 + Pyridoxal phosphate + H2O2 | stroma_0 | 1.4.3.5 | Vocar20012183m | -